One subsystem of The Consensus Genome-Scale Metabolic Model of Yeast (hongzhonglu/digital_cell_course), a genome-scale metabolic model of Saccharomyces cerevisiae S288C: 22 reactions and 11 genes.

reaction | equation | compartment | EC | gene rule | PMID
2-aceto-2-hydroxybutanoate synthase | 2-oxobutanoate + H+ + pyruvate => (S)-2-acetyl-2-hydroxybutanoate + CO2 | mitochondrion | 2.2.1.6 | (ILV6 and ILV2) or ILV2 | 8972574
ketol-acid reductoisomerase (2-aceto-2-hydroxybutanoate) | (S)-2-acetyl-2-hydroxybutanoate + H+ + NADPH => (2R,3R)-2,3-dihydroxy-3-methylpentanoate + NADP(+) | mitochondrion | 1.1.1.86 | ILV5 | 3027658
dihydroxy-acid dehydratase (2,3-dihydroxy-3-methylpentanoate) | (2R,3R)-2,3-dihydroxy-3-methylpentanoate => (S)-3-methyl-2-oxopentanoate + H2O | mitochondrion | 4.2.1.9 | ILV3 | 14576278
isoleucine transaminase | 2-oxoglutarate + L-isoleucine <=> (S)-3-methyl-2-oxopentanoate + L-glutamate | mitochondrion | 2.6.1.42 | BAT1 | 8798704
leucine transaminase | 2-oxoglutarate + L-leucine <=> 4-methyl-2-oxopentanoate + L-glutamate | mitochondrion | 2.6.1.42 | BAT1 | 8798704
valine transaminase, mitochondiral | 2-oxoglutarate + L-valine <=> 3-methyl-2-oxobutanoate + L-glutamate | mitochondrion | 2.6.1.42 | BAT1 | 9748245
2-isopropylmalate synthase | 3-methyl-2-oxobutanoate + acetyl-CoA + H2O => 2-isopropylmalate + CoA + H+ | mitochondrion | 2.3.3.13 | LEU4 | 6090272
2-oxo-4-methyl-3-carboxypentanoate decarboxylation | (2S)-2-isopropyl-3-oxosuccinate + H+ => 4-methyl-2-oxopentanoate + CO2 | mitochondrion | 2.6.1.42 | - | -
3-isopropylmalate dehydratase | (2R,3S)-3-isopropylmalate <=> 2-isopropylmaleic acid + H2O | cytoplasm | 4.2.1.33 | LEU1 | 3071717
2-isopropylmalate hydratase | 2-isopropylmaleic acid + H2O <=> 2-isopropylmalate | cytoplasm | 4.2.1.33 | LEU1 | 3071717
3-isopropylmalate dehydrogenase | (2R,3S)-3-isopropylmalate + NAD => (2S)-2-isopropyl-3-oxosuccinate + H+ + NADH | cytoplasm | 1.1.1.85 | LEU2 | 6297759
2-oxo-4-methyl-3-carboxypentanoate decarboxylation | (2S)-2-isopropyl-3-oxosuccinate + H+ => 4-methyl-2-oxopentanoate + CO2 | cytoplasm | 2.6.1.42 | - | -
leucine transaminase | 2-oxoglutarate + L-leucine <=> 4-methyl-2-oxopentanoate + L-glutamate | cytoplasm | 2.6.1.42 | BAT2 | 9748245
isoleucine transaminase | 2-oxoglutarate + L-isoleucine <=> (S)-3-methyl-2-oxopentanoate + L-glutamate | cytoplasm | 2.6.1.42 | BAT2 | 8798704
valine transaminase | 2-oxoglutarate + L-valine <=> 3-methyl-2-oxobutanoate + L-glutamate | cytoplasm | 2.6.1.42 | BAT2 | 9748245
2-isopropylmalate synthase | 3-methyl-2-oxobutanoate + acetyl-CoA + H2O => 2-isopropylmalate + CoA + H+ | cytoplasm | 2.3.3.13 | LEU4 or LEU9 | 6090272
acetolactate synthase | H+ + 2 pyruvate => 2-acetyllactic acid + CO2 | mitochondrion | 2.2.1.6 | (ILV6 and ILV2) or ILV2 | 8972574
acetohydroxy acid isomeroreductase | 2-acetyllactic acid + H+ + NADPH => (R)-2,3-dihydroxy-3-methylbutanoate + NADP(+) | mitochondrion | 1.1.1.86 | ILV5 | 8972574
dihydroxy-acid dehydratase (2,3-dihydroxy-3-methylbutanoate) | (R)-2,3-dihydroxy-3-methylbutanoate => 3-methyl-2-oxobutanoate + H2O | mitochondrion | 4.2.1.9 | ILV3 | 14576278
3-Hydroxy-2-methylpropanoyl-CoA hydrolase | H2O + 3-hydroxy-2-methylpropanoyl-CoA => CoA + H+ + 3-hydroxy-2-methylpropanoate | mitochondrion | 3.1.2.4 | EHD3 | -
(2R,3S)-3-methylmalate:NAD+ oxidoreductase | NAD + (2R,3S)-3-methylmalate => 2-oxobutanoate + CO2 + NADH | cytoplasm | 1.1.1.-, 1.1.1.85 | - | -
(S)-3-hydroxyisobutyryl-CoA hydrolase | H2O + 3-hydroxyisobutyryl-CoA <=> CoA + H+ + 3-hydroxyisobutyrate | mitochondrion | 3.1.2.4 | EHD3 | -

Genes: ILV6, ILV2, LEU1, LEU4, LEU9, LEU2, ILV5, ILV3, BAT2, BAT1, EHD3

Subsystem: Valine, leucine and isoleucine metabolism